One subsystem of Path2Models BMID000000142222, a genome-scale metabolic model of Solitalea canadensis (strain ATCC 29591 / DSM 3403 / NBRC 15130 / NCIMB 12057 / USAM 9D): 14 reactions and 9 genes.
The model assigns no subsystems; reactions are grouped by the KEGG pathway of their KEGG reaction, so a group may be only a fragment of its pathway. Arrows are two-way because the pipeline did not curate directions.

reaction | equation | compartment | EC | gene rule | PMID
Succinate-semialdehyde:NAD+ oxidoreductase | 2 H(+) + NADH(2-) + succinate(2-) <-> 4-oxobutanoate + H2O + NAD(+) | intracellular | 1.2.1.16, 1.2.1.24 | Solca_1736 | -
Succinate-semialdehyde:NADP+ oxidoreductase | 2 H(+) + succinate(2-) + NADPH <-> 4-oxobutanoate + H2O + NADP(+) | intracellular | 1.2.1.16, 1.2.1.79 | Solca_1736 | -
Homogentisate:oxygen 1,2-oxidoreductase (decyclizing) | H(+) + 4-maleylacetoacetate <-> homogentisate + dioxygen | intracellular | 1.13.11.5 | Solca_0364 | -
4-Hydroxyphenylpyruvate:oxygen oxidoreductase (hydroxylating,decarboxylating) | CO(2) + homogentisate <-> 3-(4-hydroxyphenyl)pyruvate + dioxygen | intracellular | 1.13.11.27 | Solca_0363 | -
L-tyrosine:2-oxoglutarate aminotransferase | 2-oxoglutarate + L-tyrosine zwitterion <-> 3-(4-hydroxyphenyl)pyruvate + L-glutamate | intracellular | 2.6.1.1, 2.6.1.5, 2.6.1.57, 2.6.1.9 | Solca_2091 or Solca_2633 or Solca_3443 or Solca_0926 | -
L-Tyrosine:oxygen oxidoreductase (deaminating) | H(+) + H2O + dioxygen + L-tyrosine zwitterion <-> H(+) + NH4(+) + 3-(4-hydroxyphenyl)pyruvate + hydrogen peroxide | intracellular | 1.4.3.2 | Solca_0926 or Solca_2091 or Solca_2633 or Solca_3443 | -
L-tyrosine:pyruvate aminotransferase | pyruvate + L-tyrosine zwitterion <-> 3-(4-hydroxyphenyl)pyruvate + L-alanine zwitterion | intracellular | 2.6.1.58 | Solca_0926 or Solca_2091 or Solca_2633 or Solca_3443 | -
L-Normetanephrine:oxygen oxidoreductase (deaminating) (copper-containing) | H2O + dioxygen + L-Normetanephrine <-> NH4(+) + 3-methoxy-4-hydroxyphenylglycolaldehyde + hydrogen peroxide | intracellular | 1.4.3.4 | Solca_3448 or Solca_3939 | -
L-Metanephrine:oxygen oxidoreductase (deaminating) (flavin-containing) | H(+) + H2O + dioxygen + Metanephrine <-> H(+) + 3-methoxy-4-hydroxyphenylglycolaldehyde + hydrogen peroxide + methylammonium | intracellular | 1.4.3.4 | Solca_3448 or Solca_3939 | -
4-[(1R)-1-Hydroxy-2-(methylamino)ethyl]-1,2-benzenediol:oxygen oxidoreductase(deaminating)(flavin-containing) | H2O + R-adrenaline + dioxygen <-> 3,4-dihydroxymandelaldehyde + hydrogen peroxide + methylammonium | intracellular | 1.4.3.4 | Solca_3448 or Solca_3939 | -
4-[(1R)-2-Amino-1-hydroxyethyl]-1,2-benzenediol:oxygen oxidoreductase(deaminating)(flavin-containing) | H(+) + H2O + dioxygen + noradrenaline <-> H(+) + NH4(+) + 3,4-dihydroxymandelaldehyde + hydrogen peroxide | intracellular | 1.4.3.4 | Solca_3448 or Solca_3939 | -
4-(2-Aminoethyl)-1,2-benzenediol:oxygen oxidoreductase(deaminating)(flavin-containing) | H2O + dopamine + dioxygen <-> 3,4-dihydroxyphenylacetaldehyde + NH4(+) + hydrogen peroxide | intracellular | 1.4.3.21, 1.4.3.4, 1.4.3.6, 1.4.9.2 | Solca_3448 or Solca_3939 | -
3-Methoxytyramine:oxygen oxidoreductase (deaminating) (copper-containing) | H2O + 3-methoxytyramine + dioxygen <-> NH4(+) + hydrogen peroxide + (4-hydroxy-3-methoxyphenyl)acetaldehyde | intracellular | 1.4.3.4 | Solca_3448 or Solca_3939 | -
Tyramine:oxygen oxidoreductase(deaminating)(flavin-containing) | H2O + dioxygen + tyramine <-> NH4(+) + hydrogen peroxide + (4-hydroxyphenyl)acetaldehyde | intracellular | 1.4.3.21, 1.4.3.22, 1.4.3.4, 1.4.3.6, 1.4.9.2 | Solca_3448 or Solca_3939 | -

Subsystem: Tyrosine metabolism